Histidine metabolism in an organism or community that the file does not name
Subsystem of LF_bin_7_pep (JianfengLiu1/Biohydrogen_GEMs_iMeta), a genome-scale metabolic model of an organism or community that the file does not name. It holds 11 reactions and 5 genes.
The model file names no subsystems; reactions are grouped by the subsystem or pathway that their identifiers have in BiGG, VMH, KEGG or MetaCyc, so a group may be only a fragment of its pathway.

1. Phosphoribosylpyrophosphate synthetase (PRPPS), EC 2.7.6.1
   ATP + Alpha-D-Ribose 5-phosphate <-> AMP + H+ + 5-Phospho-alpha-D-ribose 1-diphosphate  (cytosol)
   Genes: LF_bin_7_GM000724

2. ATP phosphoribosyltransferase (ATPPRT), EC 2.4.2.17
   ATP + 5-Phospho-alpha-D-ribose 1-diphosphate -> Diphosphate + 1-(5-Phosphoribosyl)-ATP  (cytosol)

3. Phosphoribosyl-ATP pyrophosphatase (PRATPP), EC 3.6.1.31
   1-(5-Phosphoribosyl)-ATP + H2O -> 1-(5-Phosphoribosyl)-AMP + H+ + Diphosphate  (cytosol)

4. Phosphoribosyl-AMP cyclohydrolase (PRAMPC), EC 3.5.4.19
   H2O + 1-(5-Phosphoribosyl)-AMP -> 1-(5-Phosphoribosyl)-5-[(5-phosphoribosylamino)methylideneamino]imidazole-4-carboxamide  (cytosol)

5. 1-(5-phosphoribosyl)-5-[(5-phosphoribosylamino)methylideneamino)imidazole-4-carboxamide isomerase (PRMICI), EC 5.3.1.16
   1-(5-Phosphoribosyl)-5-[(5-phosphoribosylamino)methylideneamino]imidazole-4-carboxamide <-> 5-[(5-phospho-1-deoxyribulos-1-ylamino)methylideneamino]-1-(5-phosphoribosyl)imidazole-4-carboxamide  (cytosol)

6. Imidazoleglycerol-phosphate dehydratase (IGPDH), EC 4.2.1.19
   D-erythro-1-(Imidazol-4-yl)glycerol 3-phosphate -> 3-(Imidazol-4-yl)-2-oxopropyl phosphate + H2O  (cytosol)

7. Histidinol dehydrogenase, cytosol (HDH), EC 1.1.1.23
   H2O + L-Histidinol + 2 Nicotinamide adenine dinucleotide -> 4 H+ + L-Histidine + 2 Nicotinamide adenine dinucleotide - reduced  (cytosol)

8. Histidase r (HISDr), EC 4.3.1.3
   L-Histidine -> Ammonium + Urocanate  (cytosol)
   Genes: LF_bin_7_GM000028

9. Urocanase (URCN), EC 4.2.1.49
   H2O + Urocanate -> 4-Imidazolone-5-propanoate  (cytosol)
   Genes: LF_bin_7_GM000759

10. Imidazolonepropionase (IZPN), EC 3.5.2.7
   4-Imidazolone-5-propanoate + H2O -> N-Formimidoyl-L-glutamate  (cytosol)
   Genes: LF_bin_7_GM000200

11. Formimidoyltransferase cyclodeaminase (GluForTx), EC 2.1.2.5, 4.3.1.4
   N-Formimidoyl-L-glutamate + 5,6,7,8-Tetrahydrofolate -> 5-Formiminotetrahydrofolate + L-Glutamate  (cytosol)
   Genes: LF_bin_7_GM001165